One subsystem of lane122s000605_bin.2.o (franciscozorrilla/soil_auxo), a genome-scale metabolic model of an organism or community that the file does not name: 83 reactions and 1 gene.
The model file names no subsystems; reactions are grouped by the subsystem or pathway that their identifiers have in BiGG, VMH, KEGG or MetaCyc, so a group may be only a fragment of its pathway.

reaction | equation | compartment | EC | gene rule | PMID
4-hydroxy-benzyl alcohol transport via diffusion (extracellular to periplasm) | 4-Hydroxy-benzyl alcohol [extracellular space] <=> 4-Hydroxy-benzyl alcohol [periplasm] | several | - | k141_39177_flag_1_multi_3_0000_len_2488_2 | -
LalaDgluMdapDala (pentapeptide) transport via diffusion (extracellular to periplasm) | L-alanine-D-glutamate-meso-2,6-diaminoheptanedioate-D-alanine [extracellular space] <=> L-alanine-D-glutamate-meso-2,6-diaminoheptanedioate-D-alanine [periplasm] | several | - | - | -
N-Acetyl-D-glucosamine transport via diffusion (extracellular to periplasm) | N-Acetyl-D-glucosamine [extracellular space] <=> N-Acetyl-D-glucosamine [periplasm] | several | - | - | -
Acetate transport via diffusion (extracellular to periplasm) | Acetate [extracellular space] <=> Acetate [periplasm] | several | - | k141_39177_flag_1_multi_3_0000_len_2488_2 | -
D-alanyl-D-alanine (DalaDala) transport via diffusion (extracellular to periplasm) | D-Alanyl-D-alanine [extracellular space] <=> D-Alanyl-D-alanine [periplasm] | several | - | - | -
L-arginine transport via diffusion (extracellular to periplasm) | L-Arginine [extracellular space] <=> L-Arginine [periplasm] | several | - | - | -
Butyrate transport via diffusion (extracellular to periplasm) | Butyrate (n-C4:0) [extracellular space] <=> Butyrate (n-C4:0) [periplasm] | several | - | k141_39177_flag_1_multi_3_0000_len_2488_2 | -
Calcium (Ca+2) transport via diffusion (extracellular to periplasm) | Calcium [extracellular space] <=> Calcium [periplasm] | several | 3.6.3.8 | k141_39177_flag_1_multi_3_0000_len_2488_2 | -
Cadmium (Cd+2) transport via diffusion (extracellular to periplasm) | Cadmium [extracellular space] <=> Cadmium [periplasm] | several | - | k141_39177_flag_1_multi_3_0000_len_2488_2 | -
Chitobiose transport via diffusion (extracellular to periplasm) | N,N'-diacetylchitobiose [extracellular space] <=> N,N'-diacetylchitobiose [periplasm] | several | - | - | -
Chloride (Cl-1) transport via diffusion (extracellular to periplasm) | Chloride [extracellular space] <=> Chloride [periplasm] | several | - | k141_39177_flag_1_multi_3_0000_len_2488_2 | -
Chloramphenicol transport via diffusion (extracellular to periplasm) | Chloramphenicol [extracellular space] <=> Chloramphenicol [periplasm] | several | - | - | -
CO2 transport via diffusion (extracellular to periplasm) | CO2 [extracellular space] <=> CO2 [periplasm] | several | - | k141_39177_flag_1_multi_3_0000_len_2488_2 (can also be spontaneous) | -
Cobalt (Co+2) transport via diffusion (extracellular to periplasm) | Co2+ [extracellular space] <=> Co2+ [periplasm] | several | - | k141_39177_flag_1_multi_3_0000_len_2488_2 | -
Copper (Cu+2) transport via diffusion (extracellular to periplasm) | Copper [extracellular space] <=> Copper [periplasm] | several | - | k141_39177_flag_1_multi_3_0000_len_2488_2 | -
Copper (Cu+1) transport via diffusion (extracellular to periplasm) | Cu+ [extracellular space] <=> Cu+ [periplasm] | several | - | k141_39177_flag_1_multi_3_0000_len_2488_2 | -
Cyanide transport via diffusion (extracellular to periplasm) | Hydrogen cyanide [extracellular space] <=> Hydrogen cyanide [periplasm] | several | - | - | -
Cytidine transport via diffusion (extracellular to periplasm) | Cytidine [extracellular space] <=> Cytidine [periplasm] | several | - | - | -
Decanoate transport via diffusion (extracellular to periplasm) | Decanoate (n-C10:0) [extracellular space] <=> Decanoate (n-C10:0) [periplasm] | several | - | - | -
Deoxyguanosine transport via diffusion (extracellular to periplasm) | Deoxyguanosine [extracellular space] <=> Deoxyguanosine [periplasm] | several | - | - | -
Deoxyinosine transport via diffusion (extracellular to periplasm) | Deoxyinosine [extracellular space] <=> Deoxyinosine [periplasm] | several | - | - | -
Doxorubicin transport via diffusion (extracellular to periplasm) | Doxorubicin [extracellular space] <=> Doxorubicin [periplasm] | several | - | - | -
D-lactate transport via diffusion (extracellular to periplasm) | D-Lactate [extracellular space] <=> D-Lactate [periplasm] | several | - | - | -
Ethanol transport via diffusion (extracellular to periplasm) | Ethanol [extracellular space] <=> Ethanol [periplasm] | several | - | k141_39177_flag_1_multi_3_0000_len_2488_2 | -
Iron (II) transport via diffusion (extracellular to periplasm) | Fe2+ [extracellular space] <=> Fe2+ [periplasm] | several | - | k141_39177_flag_1_multi_3_0000_len_2488_2 | -
Iron (III) transport via diffusion (extracellular to periplasm) | Iron (Fe3+) [extracellular space] <=> Iron (Fe3+) [periplasm] | several | - | k141_39177_flag_1_multi_3_0000_len_2488_2 | -
Formate transport via diffusion (extracellular to periplasm) | Formate [extracellular space] <=> Formate [periplasm] | several | - | k141_39177_flag_1_multi_3_0000_len_2488_2 | -
Fusidic acid transport via diffusion (extracellular to periplasm) | Fusidic acid [extracellular space] <=> Fusidic acid [periplasm] | several | - | - | -
D-glucose 1-phosphate transport via diffusion | D-Glucose 1-phosphate [extracellular space] <=> D-Glucose 1-phosphate [periplasm] | several | - | - | -
D-galactose 1-phosphate transport via diffusion (extracellular to periplasm) | Alpha-D-Galactose 1-phosphate [extracellular space] <=> Alpha-D-Galactose 1-phosphate [periplasm] | several | - | - | -
D-galactarte transport via diffusion (extracellular to periplasm) | D-Galactarate [extracellular space] <=> D-Galactarate [periplasm] | several | - | - | -
D-galacturonate transport via diffusion (extracellular to periplasm) | D-Galacturonate [extracellular space] <=> D-Galacturonate [periplasm] | several | - | k141_39177_flag_1_multi_3_0000_len_2488_2 | -
D-galactose transport via diffusion (extracellular to periplasm) | D-Galactose [extracellular space] <=> D-Galactose [periplasm] | several | - | - | -
D-glucuronat transport via diffusion (extracellular to periplasm) | D-Glucuronate [extracellular space] <=> D-Glucuronate [periplasm] | several | - | k141_39177_flag_1_multi_3_0000_len_2488_2 | -
L-glutamate transport via diffusion (extracellular to periplasm) | L-Glutamate [extracellular space] <=> L-Glutamate [periplasm] | several | - | - | -
Glycolate transport via diffusion (extracellular to periplasm) | Glycolate [extracellular space] <=> Glycolate [periplasm] | several | - | - | -
Glycerol transport via diffusion (extracellular to periplasm) | Glycerol [extracellular space] <=> Glycerol [periplasm] | several | - | k141_39177_flag_1_multi_3_0000_len_2488_2 | -
Guanosine transport via diffusion (extracellular to periplasm) | Guanosine [extracellular space] <=> Guanosine [periplasm] | several | - | - | -
Glutathione transport via diffusion (extracellular to periplasm) | Reduced glutathione [extracellular space] <=> Reduced glutathione [periplasm] | several | - | - | -
H2O transport via diffusion (extracellular to periplasm) | H2O [extracellular space] <=> H2O [periplasm] | several | - | k141_39177_flag_1_multi_3_0000_len_2488_2 (can also be spontaneous) | -
Hydrogen transport via diffusion (extracellular to periplasm) | Hydrogen [extracellular space] <=> Hydrogen [periplasm] | several | - | k141_39177_flag_1_multi_3_0000_len_2488_2 | -
Hexanoate transport via diffusion (extracellular to periplasm) | Hexanoate (n-C6:0) [extracellular space] <=> Hexanoate (n-C6:0) [periplasm] | several | - | - | -
Hypoxanthine transport via diffusion (extracellular to periplasm) | Hypoxanthine [extracellular space] <=> Hypoxanthine [periplasm] | several | - | k141_39177_flag_1_multi_3_0000_len_2488_2 | -
Proton transport via diffusion (extracellular to periplasm) | H+ [extracellular space] <=> H+ [periplasm] | several | - | k141_39177_flag_1_multi_3_0000_len_2488_2 | -
L-isoleucine transport via diffusion (extracellular to periplasm) | L-Isoleucine [extracellular space] <=> L-Isoleucine [periplasm] | several | - | k141_39177_flag_1_multi_3_0000_len_2488_2 | -
Indole transport via diffusion (extracellular to periplasm) | Indole [extracellular space] <=> Indole [periplasm] | several | - | - | -
Potassium transport via diffusion (extracellular to periplasm) | Potassium [extracellular space] <=> Potassium [periplasm] | several | - | k141_39177_flag_1_multi_3_0000_len_2488_2 | -
L-leucine transport via diffusion (extracellular to periplasm) | L-Leucine [extracellular space] <=> L-Leucine [periplasm] | several | - | k141_39177_flag_1_multi_3_0000_len_2488_2 | -
L-lysine transport via diffusion (extracellular to periplasm) | L-Lysine [extracellular space] <=> L-Lysine [periplasm] | several | - | k141_39177_flag_1_multi_3_0000_len_2488_2 | -
L-lactate transport via diffusion (extracellular to periplasm) | L-Lactate [extracellular space] <=> L-Lactate [periplasm] | several | - | - | -
Methanol transport via diffusion (extracellular to periplasm) | Methanol [extracellular space] <=> Methanol [periplasm] | several | - | k141_39177_flag_1_multi_3_0000_len_2488_2 (can also be spontaneous) | -
L-methionine transport via diffusion (extracellular to periplasm) | L-Methionine [extracellular space] <=> L-Methionine [periplasm] | several | - | - | -
Magnesium (Mg+2) transport via diffusion (extracellular to periplasm) | Magnesium [extracellular space] <=> Magnesium [periplasm] | several | - | k141_39177_flag_1_multi_3_0000_len_2488_2 | -
Manganese (Mn+2) transport via diffusion (extracellular to periplasm) | Manganese [extracellular space] <=> Manganese [periplasm] | several | - | k141_39177_flag_1_multi_3_0000_len_2488_2 | -
Molybdate transport via diffusion (extracellular to periplasm) | Molybdate [extracellular space] <=> Molybdate [periplasm] | several | - | k141_39177_flag_1_multi_3_0000_len_2488_2 | -
Methanesulfonate transport via diffusion (extracellular to periplasm) | Methanesulfonate [extracellular space] <=> Methanesulfonate [periplasm] | several | - | k141_39177_flag_1_multi_3_0000_len_2488_2 | -
Nitrious oxide transport via diffusion (extracellular to periplasm) | Nitrous oxide [extracellular space] <=> Nitrous oxide [periplasm] | several | - | - | -
Sodium transport via diffusion (extracellular to periplasm) | Sodium [extracellular space] <=> Sodium [periplasm] | several | - | k141_39177_flag_1_multi_3_0000_len_2488_2 | -
Ammonia transport via diffusion (extracellular to periplasm) | Ammonium [extracellular space] <=> Ammonium [periplasm] | several | - | k141_39177_flag_1_multi_3_0000_len_2488_2 (can also be spontaneous) | -
Nickel transport via diffusion (extracellular to periplasm) | Nickel [extracellular space] <=> Nickel [periplasm] | several | - | k141_39177_flag_1_multi_3_0000_len_2488_2 | -
Nitrite transport via diffusion (extracellular to periplasm) | Nitrite [extracellular space] <=> Nitrite [periplasm] | several | - | k141_39177_flag_1_multi_3_0000_len_2488_2 | -
Nitrate transport via diffusion (extracellular to periplasm) | Nitrate [extracellular space] <=> Nitrate [periplasm] | several | - | k141_39177_flag_1_multi_3_0000_len_2488_2 | -
Oxygen transport via diffusion (extracellular to periplasm) | O2 [extracellular space] <=> O2 [periplasm] | several | - | none (spontaneous) | -
Octanoate transport via diffusion (extracellular to periplasm) | Octanoate (n-C8:0) [extracellular space] <=> Octanoate (n-C8:0) [periplasm] | several | - | - | -
Ornithine transport via diffusion (extracellular to periplasm) | Ornithine [extracellular space] <=> Ornithine [periplasm] | several | - | - | -
Phosphate transport via diffusion (extracellular to periplasm) | Phosphate [extracellular space] <=> Phosphate [periplasm] | several | - | k141_39177_flag_1_multi_3_0000_len_2488_2 | -
Propionate transport via diffusion | Propionate (n-C3:0) [extracellular space] <=> Propionate (n-C3:0) [periplasm] | several | - | k141_39177_flag_1_multi_3_0000_len_2488_2 | -
L-Prolinylglycine transport via diffusion (extracellular to periplasm) | L-Prolinylglycine [extracellular space] <=> L-Prolinylglycine [periplasm] | several | - | - | -
Putrescine transport via diffusion (extracellular to periplasm) | Putrescine [extracellular space] <=> Putrescine [periplasm] | several | - | - | -
Pyruvate transport via diffusion (extracellular to periplasm) | Pyruvate [extracellular space] <=> Pyruvate [periplasm] | several | - | k141_39177_flag_1_multi_3_0000_len_2488_2 | -
Shikimate transport via diffusion (extracellular to periplasm) | Shikimate [extracellular space] <=> Shikimate [periplasm] | several | - | - | -
Sulfite transport via diffusion (extracellular to periplasm) | Sulfite [extracellular space] <=> Sulfite [periplasm] | several | - | k141_39177_flag_1_multi_3_0000_len_2488_2 | -
Sulfate transport via diffusion (extracellular to periplasm) | Sulfate [extracellular space] <=> Sulfate [periplasm] | several | - | k141_39177_flag_1_multi_3_0000_len_2488_2 | -
Spermidine transport via diffusion (extracellular to periplasm) | Spermidine [extracellular space] <=> Spermidine [periplasm] | several | - | - | -
Sulfoaceate transport via diffusion (extracellular to periplasm) | Sulfoacetate [extracellular space] <=> Sulfoacetate [periplasm] | several | - | k141_39177_flag_1_multi_3_0000_len_2488_2 | -
Thiocyanate transport via diffusion (extracellular to periplasm) | Thiocyanate [extracellular space] <=> Thiocyanate [periplasm] | several | - | - | -
Thymidine transport via diffusion (extracellular to periplasm) | Thymidine [extracellular space] <=> Thymidine [periplasm] | several | - | - | -
L-threonine transport via diffusion (extracellular to periplasm) | L-Threonine [extracellular space] <=> L-Threonine [periplasm] | several | - | - | -
Trehalose transport via diffusion (extracellular to periplasm) | Trehalose [extracellular space] <=> Trehalose [periplasm] | several | - | - | -
Thiosulfate transport via diffusion (extracellular to periplasm) | Thiosulfate [extracellular space] <=> Thiosulfate [periplasm] | several | - | k141_39177_flag_1_multi_3_0000_len_2488_2 | -
Tetracycline transport via diffusion (extracellular to periplasm) | Tetracycline [extracellular space] <=> Tetracycline [periplasm] | several | - | - | -
L-valine transport via diffusion (extracellular to periplasm) | L-Valine [extracellular space] <=> L-Valine [periplasm] | several | - | k141_39177_flag_1_multi_3_0000_len_2488_2 | -
Zinc (Zn+2) transport via diffusion (extracellular to periplasm) | Zinc [extracellular space] <=> Zinc [periplasm] | several | - | k141_39177_flag_1_multi_3_0000_len_2488_2 | -

Subsystem: Transport, Outer Membrane Porin